# Histidine metabolism - Sulfurospirillum diekertiae JPD-1
KEGG pathway sulj00340
Organism: Sulfurospirillum diekertiae JPD-1 (Prokaryotes > Bacteria > Campylobacterota > Sulfurospirillum)
Derived from the reference map by orthology, which does not show that the pathway is active here.
Class: Metabolism > Amino acid metabolism

Histidine biosynthesis, PRPP => histidine (module M00026, complete in this genome):
(1) 5-Phospho-alpha-D-ribose 1-diphosphate <=> 1-(5-Phospho-D-ribosyl)-ATP. 1-(5-Phospho-D-ribosyl)-ATP + Diphosphate <=> ATP + 5-Phospho-alpha-D-ribose 1-diphosphate (R01071, EC 2.4.2.17). Catalysed by ATP phosphoribosyltransferase: SJPD1_0702.
(2) 1-(5-Phospho-D-ribosyl)-ATP => Phosphoribosyl-AMP. 1-(5-Phospho-D-ribosyl)-ATP + H2O <=> Phosphoribosyl-AMP + Diphosphate (R04035, EC 3.6.1.31). Catalysed by phosphoribosyl-AMP cyclohydrolase / phosphoribosyl-ATP pyrophosphohydrolase: SJPD1_0211.
(3) Phosphoribosyl-AMP => 5-(5-Phospho-D-ribosylaminoformimino)-1-(5-phosphoribosyl)-imidazole-4-carboxamide. Phosphoribosyl-AMP + H2O <=> 5-(5-Phospho-D-ribosylaminoformimino)-1-(5-phosphoribosyl)-imidazole-4-carboxamide (R04037, EC 3.5.4.19). Catalysed by phosphoribosyl-AMP cyclohydrolase / phosphoribosyl-ATP pyrophosphohydrolase: SJPD1_0211.
(4) 5-(5-Phospho-D-ribosylaminoformimino)-1-(5-phosphoribosyl)-imidazole-4-carboxamide <=> N-(5'-Phospho-D-1'-ribulosylformimino)-5-amino-1-(5''-phospho-D-ribosyl)-4-imidazolecarboxamide (R04640, EC 5.3.1.16). Catalysed by phosphoribosylformimino-5-aminoimidazole carboxamide ribotide isomerase: SJPD1_2221.
(5) N-(5'-Phospho-D-1'-ribulosylformimino)-5-amino-1-(5''-phospho-D-ribosyl)-4-imidazolecarboxamide => D-erythro-1-(Imidazol-4-yl)glycerol 3-phosphate. N-(5'-Phospho-D-1'-ribulosylformimino)-5-amino-1-(5''-phospho-D-ribosyl)-4-imidazolecarboxamide + L-Glutamine <=> D-erythro-1-(Imidazol-4-yl)glycerol 3-phosphate + 1-(5'-Phosphoribosyl)-5-amino-4-imidazolecarboxamide + L-Glutamate (R04558, EC 4.3.2.10). Catalysed by imidazole glycerol-phosphate synthase subunit HisF: SJPD1_0094, SJPD1_2801; imidazole glycerol-phosphate synthase subunit HisH: SJPD1_2800, SJPD1_2222.
(6) D-erythro-1-(Imidazol-4-yl)glycerol 3-phosphate => 3-(Imidazol-4-yl)-2-oxopropyl phosphate. D-erythro-1-(Imidazol-4-yl)glycerol 3-phosphate <=> 3-(Imidazol-4-yl)-2-oxopropyl phosphate + H2O (R03457, EC 4.2.1.19). Catalysed by imidazoleglycerol-phosphate dehydratase: SJPD1_0813.
(7) 3-(Imidazol-4-yl)-2-oxopropyl phosphate <=> L-Histidinol phosphate. L-Histidinol phosphate + 2-Oxoglutarate <=> 3-(Imidazol-4-yl)-2-oxopropyl phosphate + L-Glutamate (R03243, EC 2.6.1.9). Catalysed by histidinol-phosphate aminotransferase: SJPD1_0253.
(8) L-Histidinol phosphate => L-Histidinol. L-Histidinol phosphate + H2O <=> L-Histidinol + Orthophosphate (R03013, EC 3.1.3.15). Catalysed by histidinol-phosphatase (PHP family): SJPD1_2048.
(9) L-Histidinol => L-Histidinal. L-Histidinol + NAD+ <=> L-Histidinal + NADH + H+ (R03012, EC 1.1.1.23). Catalysed by histidinol dehydrogenase: SJPD1_1698.
(10) L-Histidinal => L-Histidine. L-Histidinal + H2O + NAD+ <=> L-Histidine + NADH + H+ (R01163, EC 1.1.1.23). Catalysed by histidinol dehydrogenase: SJPD1_1698.

Further reactions:
- Imidazole-4-acetaldehyde => Imidazole-4-acetate. Imidazole-4-acetaldehyde + NAD+ + H2O <=> Imidazole-4-acetate + NADH + H+ (R04065, EC 1.2.1.3). Catalysed by aldehyde dehydrogenase (NAD+): SJPD1_0185.

Modules complete in this genome:
- Histidine biosynthesis, PRPP => histidine (M00026)
